One subsystem of model (SysBioChalmers/EnzymeConstrained_humanModels), a genome-scale metabolic model of Homo sapiens: 26 reactions and 12 genes.

1. HMR_4160, EC 3.5.4.16
   GTP + H2O -> 6-[(1S,2R)-1,2-dihydroxy-3-triphosphooxypropyl]-7,8-dihydropterin + formate + H+  (cytosol)
   Genes: GCH1
   Evidence: PMID 10727395

2. HMR_4163, EC 4.2.3.12
   6-[(1S,2R)-1,2-dihydroxy-3-triphosphooxypropyl]-7,8-dihydropterin -> 6-pyruvoyltetrahydropterin + triphosphate  (cytosol)
   Genes: PTS
   Evidence: PMID 7493990

3. HMR_4165, EC 1.1.1.153
   6-pyruvoyltetrahydropterin + 2 H+ + 2 NADPH <-> 2 NADP+ + tetrahydrobiopterin  (cytosol)
   Genes: SPR

4. HMR_4523, EC 1.5.1.34
   dihydrobiopterin + H+ + NADPH <-> NADP+ + tetrahydrobiopterin  (cytosol)
   Genes: QDPR
   Evidence: PMID 7317032

5. L-Tryptophan, Tetrahydrobiopterin:Oxygen Oxidoreductase (5-Hydroxylating), EC 1.14.16.4
   O2 + tetrahydrobiopterin + tryptophan -> 5-hydroxy-L-tryptophan + dihydrobiopterin + H2O  (cytosol)
   Genes: TPH1 or TPH2

6. HMR_4166, EC 1.1.1.153, 1.1.1.220
   6-pyruvoyltetrahydropterin + H+ + NADPH -> 6-lactoyl-5,6,7,8-tetrahydropterin + NADP+  (cytosol)
   Genes: SPR
   Evidence: PMID 1883349, 2511841

7. HMR_4167, EC 1.1.1.153
   6-lactoyl-5,6,7,8-tetrahydropterin + H+ + NADPH -> NADP+ + tetrahydrobiopterin  (cytosol)
   Genes: SPR
   Evidence: PMID 1883349

8. 2-Amino-4-Hydroxy-6- (Erythro-1, 2, 3-Trihydroxypropyl) Dihydropteridine Triphosphate Phosphohydrolase (Alkaline Optimum), EC 3.1.3.1
   6-[(1S,2R)-1,2-dihydroxy-3-triphosphooxypropyl]-7,8-dihydropterin + 3 H2O -> dihydroneopterin + 2 H+ + 3 Pi  (cytosol)
   Genes: ALPL or ALPP or ALPG or ALPI
   Evidence: PMID 1730777

9. HMR_4817, EC 3.5.4.16
   2,5-diamino-6-(5-triphosphoryl-3,4-trihydroxy-2-oxopentyl)-amino-4-oxopyrimidine <-> 6-[(1S,2R)-1,2-dihydroxy-3-triphosphooxypropyl]-7,8-dihydropterin + H2O  (cytosol)
   Genes: GCH1
   Evidence: PMID 10727395

10. HMR_4833, EC 3.5.4.16
   2,5-diaminopyrimidine nucleoside triphosphate + formate + H+ <-> formamidopyrimidine nucleoside triphosphate + H2O  (cytosol)
   Genes: GCH1
   Evidence: PMID 10727395

11. HMR_4162, EC 3.5.4.16
   GTP + H2O -> 6-[(1S,2R)-1,2-dihydroxy-3-triphosphooxypropyl]-7,8-dihydropterin + formate + H+  (nucleus)
   Genes: GCH1
   Evidence: PMID 10727395

12. HMR_4818, EC 3.5.4.16
   2,5-diamino-6-(5-triphosphoryl-3,4-trihydroxy-2-oxopentyl)-amino-4-oxopyrimidine <-> 6-[(1S,2R)-1,2-dihydroxy-3-triphosphooxypropyl]-7,8-dihydropterin + H2O  (nucleus)
   Genes: GCH1
   Evidence: PMID 10727395

13. HMR_8738, EC 4.2.3.12
   6-[(1S,2R)-1,2-dihydroxy-3-triphosphooxypropyl]-7,8-dihydropterin -> 6-pyruvoyltetrahydropterin + triphosphate  (nucleus)
   Genes: PTS

14. HMR_8739, EC 1.1.1.153
   6-pyruvoyltetrahydropterin + 2 H+ + 2 NADPH -> 2 NADP+ + tetrahydrobiopterin  (nucleus)
   Genes: SPR

15. HMR_4834, EC 3.5.4.16
   2,5-diaminopyrimidine nucleoside triphosphate + formate + H+ <-> formamidopyrimidine nucleoside triphosphate + H2O  (nucleus)
   Genes: GCH1
   Evidence: PMID 10727395

16. HMR_4169, EC 3.5.4.16
   GTP + H2O -> formamidopyrimidine nucleoside triphosphate  (cytosol)
   Genes: GCH1
   Evidence: PMID 10727395

17. HMR_4170, EC 3.5.4.16
   GTP + H2O -> formamidopyrimidine nucleoside triphosphate  (nucleus)
   Genes: GCH1
   Evidence: PMID 10727395

18. HMR_4539, EC 4.2.1.96
   4alpha-hydroxytetrahydrobiopterin <-> H2O + O2-4a-cyclic-tetrahydrobiopterin  (cytosol)
   Genes: PCBD2 or PCBD1
   Evidence: PMID 10727395, 8921004

19. HMR_4541, EC 4.2.1.96
   O2-4a-cyclic-tetrahydrobiopterin <-> quinonoid dihydrobiopterin  (cytosol)
   Genes: PCBD2 or PCBD1

20. HMR_4543, EC 4.2.1.96
   4alpha-hydroxytetrahydrobiopterin <-> H2O + quinonoid dihydrobiopterin  (cytosol)
   Genes: PCBD2 or PCBD1
   Evidence: PMID 1988938, 1355046, 10727395

21. HMR_4540, EC 4.2.1.96
   4alpha-hydroxytetrahydrobiopterin <-> H2O + O2-4a-cyclic-tetrahydrobiopterin  (nucleus)
   Genes: PCBD2 or PCBD1
   Evidence: PMID 10727395, 8921004

22. HMR_4542, EC 4.2.1.96
   O2-4a-cyclic-tetrahydrobiopterin <-> quinonoid dihydrobiopterin  (nucleus)
   Genes: PCBD2 or PCBD1
   Evidence: PMID 8921004

23. HMR_4544, EC 4.2.1.96
   4alpha-hydroxytetrahydrobiopterin <-> H2O + quinonoid dihydrobiopterin  (nucleus)
   Genes: PCBD2 or PCBD1
   Evidence: PMID 1988938, 1355046, 10727395

24. HMR_4835, EC 3.5.4.16
   2,5-diamino-6-(5-triphosphoryl-3,4-trihydroxy-2-oxopentyl)-amino-4-oxopyrimidine <-> 2,5-diaminopyrimidine nucleoside triphosphate  (cytosol)
   Genes: GCH1
   Evidence: PMID 10727395

25. HMR_4836, EC 3.5.4.16
   2,5-diamino-6-(5-triphosphoryl-3,4-trihydroxy-2-oxopentyl)-amino-4-oxopyrimidine <-> 2,5-diaminopyrimidine nucleoside triphosphate  (nucleus)
   Genes: GCH1
   Evidence: PMID 10727395

26. HMR_8538, EC 4.2.1.96
   4alpha-hydroxytetrahydrobiopterin -> dihydrobiopterin + H2O  (cytosol)
   Genes: PCBD2 or PCBD1

Genes: GCH1, PTS, SPR, QDPR, PCBD2, PCBD1, ALPL, ALPP, ALPG, ALPI, TPH1, TPH2

Subsystem: Biopterin metabolism